AGORA2 Escherichia coli MS 187 1: Alanine and aspartate metabolism
Organism: Escherichia coli MS 187 1
12 reactions and 16 genes.

reaction | equation | compartment | EC | gene rule | PMID
ALAR: Alanine Racemase | L-alanine <=> D-alanine | cytosol | 5.1.1.1 | 749547.3.610.peg or 749547.3.2047.peg | -
ALAALA: D-alanine--D-alanine ligase (EC 6.3.2.4) | 2 D-alanine + ATP => ADP + D-Alanyl-D-alanine + H+ + phosphate | cytosol | 6.3.2.4 | - | -
DAAD: D-Amino acid dehydrogenase | D-alanine + FAD + H2O => FADH2 + Ammonium + Pyruvate | cytosol | 1.4.99.1 | WP_001266908.1 or HMPREF9550_RS17235 | -
NACASPAH: N-Acetyl-L-Aspartate Amidohydrolase | N-acetyl-L-aspartate(2-) + H2O => Acetate + L-aspartate | cytosol | 3.5.1.15 | HMPREF9550_RS06885 | -
ARGSS: Argininosuccinate Synthase | L-aspartate + ATP + L-citrulline => AMP + N(omega)-(L-Arginino)succinate + H+ + Diphosphate | cytosol | 6.3.4.5 | 749547.3.2108_23.peg | -
ARGSL: Argininosuccinate Lyase | N(omega)-(L-Arginino)succinate <=> L-arginine + Fumarate | cytosol | 4.3.2.1 | 749547.3.1061_26.peg or 749547.3.653_25.peg | -
ASNS1: Asparagine Synthase (Glutamine-Hydrolysing) | L-aspartate + ATP + L-glutamine + H2O => AMP + L-asparagine + L-glutamate + H+ + Diphosphate | cytosol | 6.3.5.4 | 749547.3.3711_11.peg | -
ASPNH4L: L Aspartate ammonia ligase ADP forming | L-aspartate + ATP + Ammonium <=> ADP + L-asparagine + H+ + phosphate | cytosol | - | HMPREF9550_RS02305 | -
r0127: L-Asparagine Amidohydrolase / Cyanoamino Acid Metabolism / Nitrogen Metabolism Ec:3.5.1.1 Ec:3.5.1.38 | L-asparagine + H2O => L-aspartate + Ammonium | cytosol | 3.5.1.38 | 749547.3.2194_15.peg or 749547.3.2911_16.peg | -
ASNS2: asparagine synthetase | L-aspartate + ATP + Ammonium => AMP + L-asparagine + H+ + Diphosphate | cytosol | 6.3.1.1 | 749547.3.4394.peg | -
ASPT: L-aspartase | L-aspartate => Fumarate + Ammonium | cytosol | 4.3.1.1 | WP_000069437.1 or HMPREF9550_RS13175 | -
ASPTA: Aspartate Transaminase | 2-Oxoglutarate + L-aspartate <=> L-glutamate + Oxaloacetate | cytosol | 2.6.1.1 | 749547.3.1880.peg | -

Genes: 749547.3.610.peg, 749547.3.2047.peg, 749547.3.1061_26.peg, 749547.3.653_25.peg, 749547.3.2108_23.peg, 749547.3.3711_11.peg, 749547.3.4394.peg, HMPREF9550_RS02305, WP_000069437.1, HMPREF9550_RS13175, 749547.3.1880.peg, WP_001266908.1, HMPREF9550_RS17235, HMPREF9550_RS06885, 749547.3.2194_15.peg, 749547.3.2911_16.peg